Pyruvate metabolism in Hoylesella buccalis
Subsystem of Prevotella buccalis UMB0536 16933 8 22 1 (ModelSEED/AGORA2_models), a genome-scale metabolic model of Hoylesella buccalis. It holds 4 reactions and 4 genes.
The model file names no subsystems; reactions are grouped by the subsystem or pathway that their identifiers have in BiGG, VMH, KEGG or MetaCyc, so a group may be only a fragment of its pathway.

1. acetate kinase, EC 2.7.2.1
   Acetate + ATP <-> Acetyl phosphate + ADP  (cytoplasm)
   Genes: CJ231_RS01670

2. phosphotransacetylase, EC 2.3.1.8
   Acetyl-CoA + phosphate <-> Acetyl phosphate + CoA  (cytoplasm)
   Genes: CJ231_RS01665

3. Oxaloacetate Decarboxylase, EC 1.1.1.38, 1.1.1.40, 4.1.1.-, 4.1.1.3
   H+ + Oxaloacetate -> CO2 + Pyruvate  (cytoplasm)
   Genes: CJ231_RS07025

4. Pyruvate-flavodoxin oxidoreductase (EC 1.2.7.-), EC 1.2.7.1
   Acetyl-CoA + CO2 + Reduced ferredoxin <-> CoA + Oxidized ferredoxin + H+ + Pyruvate  (cytoplasm)
   Genes: CJ231_RS06290